L_lactis_NZ9000 (DriesClose/Validation-PaRMMoSaHN): ARGSYN-SUCC-PWY
Organism: an organism or community that the file does not name
5 reactions and 5 genes.

1. hydrogen-carbonate:L-glutamine amido-ligase (ADP-forming, carbamate-phosphorylating) (rxn00414_c0), EC 6.3.5.5, 2.7.2.9
   H2O + 2 ATP + L-Glutamine + H2CO3 → Phosphate + 2 H+ + 2 ADP + L-Glutamate + Carbamoylphosphate  (cytosol)
   Genes: KDHFCO_04675 and KDHFCO_05715
   KEGG R00575; MetaNetX MNXR96485

2. N2-succinyl-L-ornithine:2-oxoglutarate 5-aminotransferase (rxn02944_c0), EC 2.6.1.81
   2-Oxoglutarate + N2-Succinyl-L-ornithine ⇌ L-Glutamate + N-Succinyl-L-glutamate 5-semialdehyde  (cytosol)
   Genes: KDHFCO_09125
   KEGG R04217; MetaNetX MNXR104477

3. L-Citrulline:L-aspartate ligase (AMP-forming) (rxn01434_c0), EC 6.3.4.5
   ATP + Citrulline + L-Aspartate → PPi + 2 H+ + AMP + L-Argininosuccinate  (cytosol)
   Genes: KDHFCO_00740
   MetaNetX MNXR95949

4. 2-(Nomega-L-arginino)succinate arginine-lyase (fumarate-forming) (rxn00802_c0), EC 4.3.2.1
   L-Argininosuccinate ⇌ L-Arginine + Fumarate  (cytosol)
   Genes: KDHFCO_00745
   MetaNetX MNXR95948

5. rxn07456 (rxn07456_c0), EC 6.3.5.5, 2.7.2.9
   2 ATP + NH3 + H2CO3 → Phosphate + 2 H+ + 2 ADP + Carbamoylphosphate  (cytosol)
   Genes: KDHFCO_04675 and KDHFCO_05715
   KEGG R07641; MetaNetX MNXR96486